# S-Adenosyl-L-Methionine Biosynthesis (SMP0448683)

Organism: Desulfovibrio desulfuricans subsp. desulfuricans str. ATCC 27774
Category: Metabolite Pathway / Metabolic
Propagated by homology from SMP0000857

## Description
S-adenosyl-L-methionine biosynthesis(SAM) is synthesized in the cytosol of the cell from L-methionine and ATP. This reaction is catalyzed by methionine adenosyltransferase. L methione is taken up from the environment through a complex reaction coupled transport and then proceeds too synthesize the s adenosylmethionine through a adenosylmethionine synthase. S-adenosylmethionine then interacts with a hydrogen ion through an adenosylmethionine decarboxylase resulting in a carbon dioxide and a S-adenosyl 3-methioninamine. This compound interacts with a putrescine through a spermidine synthase resulting in a spermidine, a hydrogen ion and a S-methyl-5'-thioadenosine. The latter compound is degraded by interacting with a water molecule through a 5' methylthioadenosine nucleosidase resulting in an adenine and a S-methylthioribose which is then release into the environment